Valine, leucine and isoleucine biosynthesis in Dysgonomonas mossii DSM 22836
Subsystem of 742767.3 (emmamglass/ProbioticsAndWomensHealth), a genome-scale metabolic model of Dysgonomonas mossii DSM 22836. It holds 17 reactions and 11 genes.
The model file names no subsystems; reactions are grouped by the subsystem or pathway that their identifiers have in BiGG, VMH, KEGG or MetaCyc, so a group may be only a fragment of its pathway.
The model names genes by KEGG entries, such as dys:G7050_07845. These are probably homologs, not this organism's own genes.

reaction | equation | compartment | EC | gene rule | PMID
(R)-2,3-Dihydroxy-3-methylbutanoate:NADP+ oxidoreductase | NADP + 2,3-Dihydroxy-isovalerate ⇌ NADPH + H+ + 2-Oxo-3-hydroxyisovalerate | cytosol | 1.1.1.86 | dys:G7050_07845 | -
(S)-2-Acetolactate methylmutase | (2S)-2-hydroxy-2-methyl-3-oxobutanoate ⇌ 2-Oxo-3-hydroxyisovalerate | cytosol | 1.1.1.86, 5.4.99.3 | dys:G7050_07845 | -
(R)-2,3-Dihydroxy-3-methylpentanoate:NADP+ oxidoreductase | 2,3-Dihydroxy-3-methylvalerate + NADP ⇌ NADPH + H+ + (R)-3-Hydroxy-3-methyl-2-oxopentanoate | cytosol | 1.1.1.86 | dys:G7050_07845 | -
(S)-2-Aceto-2-hydroxybutanoate:NADP+ oxidoreductase (isomerizing) | 2-Aceto-2-hydroxybutanoate ⇌ (R)-3-Hydroxy-3-methyl-2-oxopentanoate | cytosol | 1.1.1.86, 5.4.99.3 | dys:G7050_07845 | -
(R)-citramalate synthase | H2O + Pyruvate + Acetyl-CoA → D-Citramalate + CoA + H+ | cytosol | 2.3.1.182 | dys:G7050_15355 | -
(R)-2-Methylmalate Hydro-Lyase | D-Citramalate ⇌ H2O + Citraconate | cytosol | 4.2.1.35 | ppn:Palpr_0053 or dys:G7050_15360 | -
2-methylmaleate hydratase | Citraconate + H2O ⇌ D-erythro-3-Methylmalate | cytosol | - | ppn:Palpr_0053 or dys:G7050_15360 | -
(2R,3S)-3-methylmalate:NAD+ oxidoreductase | NAD + D-erythro-3-Methylmalate → NADH + CO2 + 2-Oxobutyrate | cytosol | 1.1.1.85 | dys:G7050_15350 | -
Acetolactate Synthase | Pyruvate + H+ + 2-Oxobutyrate ⇌ CO2 + 2-Aceto-2-hydroxybutanoate | cytosol | 2.2.1.6 | dys:G7050_07870 or dys:G7050_07855 | -
Dihydroxy-Acid Dehydratase | 2,3-Dihydroxy-3-methylvalerate → H2O + 3MOP | cytosol | 4.2.1.9 | dys:G7050_07880 | -
(S)-2-acetolactate pyruvate-lyase (carboxylating) | 2 Pyruvate + H+ → CO2 + (2S)-2-hydroxy-2-methyl-3-oxobutanoate | cytosol | 2.2.1.6, 4.1.3.18 | dys:G7050_07870 or dys:G7050_07855 | -
(R)-2,3-Dihydroxy-3-methylbutanoate:NADP+ oxidoreductase (isomerizing) | (2S)-2-hydroxy-2-methyl-3-oxobutanoate + NADPH + H+ ⇌ (2R)-2,3-dihydroxy-3-methylbutanoate + NADP | cytosol | 1.1.1.86 | dys:G7050_07845 | -
(R)-2,3-Dihydroxy-3-methylbutanoate hydro-lyase | (2R)-2,3-dihydroxy-3-methylbutanoate → H2O + 3-Methyl-2-oxobutanoate | cytosol | 4.2.1.9 | dys:G7050_07880 | -
2-Isopropylmalate Synthase | 3-Methyl-2-oxobutanoate + H2O + Acetyl-CoA → 2-Isopropylmalate + CoA + H+ | cytosol | 2.3.3.13, 4.1.3.12 | rto:RTO_21930 or rim:ROI_02210 or dys:G7050_15375 | -
Isopropylmalate Isomerase | 2-Isopropylmalate ⇌ 2-Isopropylmaleate + H2O | cytosol | 4.2.1.33 | ppn:Palpr_0053 or dys:G7050_15360 | -
Isopropylmalate Isomerase | 3-Isopropylmalate ⇌ H2O + 2-Isopropylmaleate | cytosol | 4.2.1.33 | ppn:Palpr_0053 or dys:G7050_15360 | -
(2R,3S)-3-isopropylmalate:NAD+ oxidoreductase | NAD + 3-Isopropylmalate ⇌ 2-isopropyl-3-oxosuccinate + NADH + H+ | cytosol | 1.1.1.85 | dys:G7050_15350 | -

Genes: rto:RTO_21930, rim:ROI_02210, dys:G7050_15375, dys:G7050_07845, dys:G7050_15355, dys:G7050_07880, dys:G7050_07870, dys:G7050_07855, ppn:Palpr_0053, dys:G7050_15360, dys:G7050_15350